91892.16 (emmamglass/PATHGENN): Primary bile acid biosynthesis
Organism: Legionella pneumophila subsp. fraseri
4 reactions and 1 gene.
The model file names no subsystems; reactions are grouped by the subsystem or pathway that their identifiers have in BiGG, VMH, KEGG or MetaCyc, so a group may be only a fragment of its pathway.
The model names genes by KEGG entries, such as mmed:Mame_02196. These are probably homologs, not this organism's own genes.

- Glycochenodeoxycholate + H2O <-> Glycine + Chenodiol in the cytosol. Glycochenodeoxycholate amidohydrolase (EC 3.5.1.24), encoded by mmed:Mame_02196.
- Glycocholate + H2O <-> Cholate + Glycine in the cytosol. Glycocholate amidohydrolase (EC 3.5.1.24), encoded by mmed:Mame_02196.
- Taurocholate + H2O <-> Taurine + Cholate in the cytosol. Taurocholate amidohydrolase (EC 3.5.1.24), encoded by mmed:Mame_02196.
- Taurochenodeoxycholate + H2O <-> Taurine + Chenodiol in the cytosol. chenodeoxycholoyltaurine amidohydrolase (EC 3.5.1.24, 3.5.1.74), encoded by mmed:Mame_02196.